blankName (saracardoso/Metabolic_Models): Transport reactions (part 17 of 20)
Organism: Homo sapiens
4034 reactions and 586 genes.

3335. MAR05349
   2-oxobutyrate [mitochondria] + H+ [inner mitochondria] => 2-oxobutyrate [cytosol] + H+ [mitochondria]
   Genes: SLC16A8 or SLC16A6 or SLC16A7 or SLC16A3 or SLC16A1 or SLC16A4 or SLC16A5
   Evidence: PMID 17603022, 6240978, 7876265 Closed in the default model.

3336. Transport by ABCg2 into Extracellular Space, EC 3.6.3.44
   ATP [cytosol] + H2O [cytosol] + protoporphyrin [cytosol] => ADP [cytosol] + H+ [cytosol] + Pi [cytosol] + protoporphyrin [extracellular]
   Genes: ABCG2
   Evidence: PMID 20705604

3337. Tyraminium Proton Symport, Cytosol, EC 3.6.3.44
   H+ [cytosol] + tyramine [cytosol] <=> H+ [extracellular] + tyramine [extracellular]
   Genes: SLC29A4
   Evidence: PMID 16099839

3338. Tryptaminium Transport, Cytosol
   H+ [cytosol] + tryptamine [cytosol] <=> H+ [extracellular] + tryptamine [extracellular]
   Genes: SLC29A4
   Evidence: PMID 16099839, 22396231

3339. Transport by Pmat Transporter into Extracellular Space, EC 3.6.3.44
   H+ [cytosol] + N-methylsalsolinol [cytosol] => H+ [extracellular] + N-methylsalsolinol [extracellular]
   Genes: SLC29A4
   Evidence: PMID 26376205 Closed in the default model.

3340. Transport in via Sodium Symport into Extracellular Space
   Na+ [extracellular] + selenomethionine [extracellular] => Na+ [cytosol] + selenomethionine [cytosol]
   Genes: (CLTRN and SLC6A19) or (ACE2 and SLC6A19) or SLC38A1 or SLC38A2 or SLC22A5 or SLC6A14
   Evidence: PMID 2723818 Closed in the default model.

3341. Assumed Passive Diffusion into Extracellular Space
   selenomethionine [extracellular] <=> selenomethionine [cytosol]

3342. Transport (ATP-Dependent) into Extracellular Space
   5(S)-HEPE [cytosol] + ATP [cytosol] + H2O [cytosol] => ADP [cytosol] + H+ [cytosol] + Pi [cytosol] + 5(S)-HEPE [extracellular]
   Genes: ABCC1 or ABCC4
   Evidence: PMID 18353444, 23945567

3343. Transport (ATP-Dependent) into Extracellular Space, EC 3.6.3.44
   5,15-DiHETE [cytosol] + ATP [cytosol] + H2O [cytosol] => ADP [cytosol] + H+ [cytosol] + Pi [cytosol] + 5,15-DiHETE [extracellular]
   Genes: ABCC1 or ABCC4
   Evidence: PMID 18353444, 23945567

3344. Transport (ATP-Dependent) into Extracellular Space
   15-deoxy-prostaglandin J2 [cytosol] + ATP [cytosol] + H2O [cytosol] => ADP [cytosol] + H+ [cytosol] + Pi [cytosol] + 15-deoxy-prostaglandin J2 [extracellular]
   Genes: ABCC1 or ABCC4
   Evidence: PMID 12835412, 18353444

3345. Transport (ATP-Dependent) into Extracellular Space, EC 3.6.3.44
   11-dehydro-thromboxane B2 [cytosol] + ATP [cytosol] + H2O [cytosol] => ADP [cytosol] + H+ [cytosol] + Pi [cytosol] + 11-dehydro-thromboxane B2 [extracellular]
   Genes: ABCC1 or ABCC4
   Evidence: PMID 12835412, 18353444

3346. Transport by Ent1/Ent2 into Extracellular Space
   quinonoid dihydrobiopterin [extracellular] <=> quinonoid dihydrobiopterin [cytosol]
   Genes: SLC29A1 or SLC29A2
   Evidence: PMID 20956085

3347. Export Mediated by ATP Binding Cassette (ABC) Transporters, EC 3.6.3.44
   ATP [cytosol] + H2O [cytosol] + sphingosine-1-phosphate [cytosol] => ADP [cytosol] + H+ [cytosol] + Pi [cytosol] + sphingosine-1-phosphate [extracellular]
   Genes: ABCC1 or ABCA1

3348. Tyraminium Transport, Cytosol, EC 3.6.3.44
   tyramine [cytosol] => tyramine [extracellular]
   Genes: SLC22A2 or SLC22A3 or SLC22A1
   Evidence: PMID 16722235 Closed in the default model.

3349. Facilitated Diffusion Through Uniport Octs Transporters into Extracellular Space
   1,3-diaminopropane [cytosol] <=> 1,3-diaminopropane [extracellular]
   Genes: SLC22A2 or SLC22A3 or SLC22A1
   Evidence: PMID 23458604, 21128598

3350. (3, 4-Dihydroxyphenyl)Acetate (Dopac) Transport, Cytosol
   3,4-dihydroxyphenylacetate [cytosol] <=> 3,4-dihydroxyphenylacetate [extracellular]
   Genes: SLC22A8 or SLC22A6
   Evidence: PMID 14737013

3351. 3, 4-Dihydroxymandelate Transport, Cytosol
   3,4-dihydroxymandelate [cytosol] <=> 3,4-dihydroxymandelate [extracellular]
   Genes: SLC22A8 or SLC22A6
   Evidence: PMID 14737013

3352. 5-Methoxytryptophol Transport, Cytosol
   5-methoxytryptophol [cytosol] <=> 5-methoxytryptophol [extracellular]
   Genes: SLC22A8 or SLC22A6
   Evidence: PMID 14737013

3353. Transport of Isobutyrylglycine into Cytosol
   isobutyrylglycine [mitochondria] => isobutyrylglycine [cytosol]
   Evidence: PMID 20836999 Closed in the default model.

3354. Transport of Isobutyrylglycine into Extracellular Space, EC 3.1.2.2
   isobutyrylglycine [cytosol] => isobutyrylglycine [extracellular]
   Evidence: PMID 20836999 Closed in the default model.

3355. Transport of N-Acetyl-L-Cysteine into Cytosol
   N-acetyl-L-cysteine [mitochondria] <=> N-acetyl-L-cysteine [cytosol]

3356. Transport of N-Acetyl-L-Cysteine into Extracellular Space
   N-acetyl-L-cysteine [cytosol] <=> N-acetyl-L-cysteine [extracellular]

3357. Transport of Trans-4-Coumarate, Mitochondrial
   4-coumarate [mitochondria] => 4-coumarate [cytosol] Closed in the default model.

3358. Transport of 4-Hydroxybenzoate, Extracellular Space
   4-hydroxybenzoate [cytosol] => 4-hydroxybenzoate [extracellular]

3359. Transport of Succinic Semialdehyde, Mitochondrial
   succinate semialdehyde [mitochondria] => succinate semialdehyde [cytosol] Closed in the default model.

3360. Transport of Succinic Semialdehyde, Extracellular Space, EC 3.1.2.2
   succinate semialdehyde [cytosol] => succinate semialdehyde [extracellular] Closed in the default model.

3361. Transport of 15(R)-HEPE, Endoplasmatic Reticulum, Active Transport
   15(R)-HEPE [endoplasmic reticulum] + ATP [endoplasmic reticulum] + H2O [endoplasmic reticulum] => 15(R)-HEPE [cytosol] + ADP [endoplasmic reticulum] + H+ [endoplasmic reticulum] + Pi [endoplasmic reticulum]
   Evidence: PMID 24653705, 9831619, 5555776, 23104810 Closed in the default model.

3362. Transport of 15(R)-HEPE, Extracellular Space, Active Transport, EC 3.1.2.2
   15(R)-HEPE [cytosol] + ATP [cytosol] + H2O [cytosol] => ADP [cytosol] + H+ [cytosol] + Pi [cytosol] + 15(R)-HEPE [extracellular]
   Evidence: PMID 24653705, 9831619, 5555776, 23104810

3363. Transport of Succinic Semialdehyde, Mitochondrial
   ecgonine-methyl ester [endoplasmic reticulum] <=> ecgonine-methyl ester [cytosol]

3364. Transport of Succinic Semialdehyde, Extracellular Space
   ecgonine-methyl ester [cytosol] <=> ecgonine-methyl ester [extracellular]

3365. Transport of 12 Hydroxy Arachidonic Acid, Endoplasmatic Reticulum, Active Transport
   12-hydroxy-arachidonate [endoplasmic reticulum] + ATP [endoplasmic reticulum] + H2O [endoplasmic reticulum] => ADP [endoplasmic reticulum] + H+ [endoplasmic reticulum] + Pi [endoplasmic reticulum] + 12-hydroxy-arachidonate [cytosol]
   Evidence: PMID 9831619, 5555776, 23104810

3366. Transport of 12 Hydroxy Arachidonic Acid, Extracellular Space, Active Transport
   ATP [cytosol] + H2O [cytosol] + 12-hydroxy-arachidonate [cytosol] => ADP [cytosol] + H+ [cytosol] + Pi [cytosol] + 12-hydroxy-arachidonate [extracellular]
   Evidence: PMID 9831619, 5555776, 23104810

3367. Transport of 18 Hydroxy Arachidonic Acid, Endoplasmatic Reticulum, Active Transport
   18-hydroxy-arachidonate [endoplasmic reticulum] + ATP [endoplasmic reticulum] + H2O [endoplasmic reticulum] => ADP [endoplasmic reticulum] + H+ [endoplasmic reticulum] + Pi [endoplasmic reticulum] + 18-hydroxy-arachidonate [cytosol]
   Evidence: PMID 9831619, 5555776, 23104810

3368. Transport of 18 Hydroxy Arachidonic Acid, Extracellular Space, Active Transport
   ATP [cytosol] + H2O [cytosol] + 18-hydroxy-arachidonate [cytosol] => ADP [cytosol] + H+ [cytosol] + Pi [cytosol] + 18-hydroxy-arachidonate [extracellular]
   Evidence: PMID 9831619, 5555776, 23104810

3369. Transport of Squalene, Endoplasmatic Reticulum, within Chylomicron
   squalene [endoplasmic reticulum] => squalene [cytosol]
   Evidence: PMID 10998465 Closed in the default model.

3370. Transport of Squalene, Extracellular Space, within Chylomicron
   squalene [cytosol] => squalene [extracellular]
   Evidence: PMID 10998465

3371. Transport of 5-Guanidino-2-Oxopentanoic Acid, Peroxisomal
   5-guanidino-2-oxopentanoate [peroxisome] <=> 5-guanidino-2-oxopentanoate [cytosol]

3372. Transport of 5-Guanidino-2-Oxopentanoic Acid, Extracellular
   5-guanidino-2-oxopentanoate [cytosol] <=> 5-guanidino-2-oxopentanoate [extracellular]

3373. Transport of 3Beta-Hydroxyandrost-5-En-17-One
   ATP [cytosol] + dehydroepiandrosterone [cytosol] + H2O [cytosol] => ADP [cytosol] + H+ [cytosol] + Pi [cytosol] + dehydroepiandrosterone [extracellular]
   Evidence: PMID 15448171

3374. Transport of 16Alpha-Hydroxydehydroepiandrosterone, Endoplasmatic Reticulum
   16alpha-hydroxydehydroepiandrosterone [endoplasmic reticulum] + ATP [cytosol] + H2O [cytosol] => ADP [cytosol] + H+ [cytosol] + Pi [cytosol] + 16alpha-hydroxydehydroepiandrosterone [cytosol]
   Evidence: PMID 15290871

3375. Transport of 16Alpha-Hydroxydehydroepiandrosterone, Extracellular
   ATP [cytosol] + H2O [cytosol] + 16alpha-hydroxydehydroepiandrosterone [cytosol] => ADP [cytosol] + H+ [cytosol] + Pi [cytosol] + 16alpha-hydroxydehydroepiandrosterone [extracellular]
   Genes: ABCB1
   Evidence: PMID 15290871

3376. Transport of 5Alpha-Androstane-3, 17-Dione, Endoplasmatic Reticulum
   5alpha-androstane-3,17-dione [endoplasmic reticulum] + ATP [cytosol] + H2O [cytosol] => 5alpha-androstane-3,17-dione [cytosol] + ADP [cytosol] + H+ [cytosol] + Pi [cytosol]
   Evidence: PMID 15290871 Closed in the default model.

3377. Transport of 5Alpha-Androstane-3, 17-Dione, Extracellular
   5alpha-androstane-3,17-dione [cytosol] + ATP [cytosol] + H2O [cytosol] => ADP [cytosol] + H+ [cytosol] + Pi [cytosol] + 5alpha-androstane-3,17-dione [extracellular]
   Genes: ABCB1
   Evidence: PMID 15290871

3378. Transport of Estrone, Extracellular
   ATP [cytosol] + estrone [cytosol] + H2O [cytosol] => ADP [cytosol] + H+ [cytosol] + Pi [cytosol] + estrone [extracellular]
   Evidence: PMID 15290871, 11105986

3379. Transport of 2-Hydroxyestrone, Extracellular
   2-hydroxyestrone [cytosol] + ATP [cytosol] + H2O [cytosol] => ADP [cytosol] + H+ [cytosol] + Pi [cytosol] + 2-hydroxyestrone [extracellular]
   Evidence: PMID 15290871, 11105986

3380. Transport of Cholesterol-Ester-Palm, Endoplasmatic Reticulum, within Lipoproteins
   cholesterol-ester-palm [endoplasmic reticulum] => cholesterol-ester-palm [cytosol]
   Evidence: PMID 10998465 Closed in the default model.

3381. Transport of Cholesterol-Ester-Palm, Extracellular Space, within Lipoproteins
   cholesterol-ester-palm [cytosol] => cholesterol-ester-palm [extracellular]
   Evidence: PMID 10998465 Closed in the default model.

3382. Transport of (24S)-24-Hydroxycholesterol, Endoplasmatic Reticulum, within Lipoproteins
   24-hydroxycholesterol [endoplasmic reticulum] => 24-hydroxycholesterol [cytosol]
   Evidence: PMID 10998465 Closed in the default model.

3383. Transport of (24S)-24-Hydroxycholesterol, Extracellular Space, within Lipoproteins
   24-hydroxycholesterol [cytosol] => 24-hydroxycholesterol [extracellular]
   Evidence: PMID 10998465

3384. Transport of 25-Hydroxycholesterol, Endoplasmatic Reticulum, within Lipoproteins
   25-hydroxycholesterol [endoplasmic reticulum] => 25-hydroxycholesterol [cytosol]
   Evidence: PMID 10998465

3385. Transport of 25-Hydroxycholesterol, Extracellular Space, within Lipoproteins
   25-hydroxycholesterol [cytosol] => 25-hydroxycholesterol [extracellular]
   Evidence: PMID 10998465

3386. Transport of Desmosterol, Endoplasmatic Reticulum, within Lipoproteins
   desmosterol [endoplasmic reticulum] => desmosterol [cytosol]
   Evidence: PMID 10998465 Closed in the default model.

3387. Transport of Desmosterol, Extracellular Space, within Lipoproteins
   desmosterol [cytosol] => desmosterol [extracellular]
   Evidence: PMID 10998465

3388. Transport of 3-Iodo-L-Tyrosine
   3-iodo-L-tyrosine [cytosol] + Na+ [extracellular] <=> Na+ [cytosol] + 3-iodo-L-tyrosine [extracellular]

3389. Transport of 3, 5-Diiodo-L-Tyrosine
   3,5-diiodo-L-tyrosine [cytosol] + Na+ [extracellular] <=> Na+ [cytosol] + 3,5-diiodo-L-tyrosine [extracellular]

3390. Transport of 13-Cis-Retinoate
   13-cis-retinoate [cytosol] <=> 13-cis-retinoate [extracellular]

3391. Transport of 9-Cis-Retinoate
   9-cis-retinoate [cytosol] <=> 9-cis-retinoate [extracellular]

3392. 2, 5-Dihydroxybenzoate Diffusion, Cytosol
   2,5-dihydroxybenzoate [cytosol] <=> 2,5-dihydroxybenzoate [extracellular]

3393. Formyl-N-Acetyl-5-Methoxykynurenamine Diffusion, Cytosol
   formyl-N-acetyl-5-methoxykynurenamine [cytosol] <=> formyl-N-acetyl-5-methoxykynurenamine [extracellular]

3394. Peroxynitrite Diffusion, Cytosol
   peroxynitrite [cytosol] <=> peroxynitrite [extracellular]
   Evidence: PMID 19267456

3395. Transport of HomocysteineThiolactone
   homocysteine-thiolactone [cytosol] <=> homocysteine-thiolactone [extracellular]
   Evidence: PMID 22406444

3396. Transport (ATP-Dependent) into Extracellular Space
   ATP [cytosol] + gamma-glutamyl-cysteine [cytosol] + H2O [cytosol] => ADP [cytosol] + H+ [cytosol] + Pi [cytosol] + gamma-glutamyl-cysteine [extracellular]
   Evidence: PMID 12897433

3397. Melatonin Diffusion, Cytosol
   melatonin [cytosol] => melatonin [extracellular]
   Evidence: PMID 15649735

3398. 6-Hydroxymelatonin Diffusion, Cytosol
   6-hydroxymelatonin [cytosol] => 6-hydroxymelatonin [extracellular]

3399. Assumed Passive Diffusion into Extracellular Space
   picolinic acid [cytosol] <=> picolinic acid [extracellular]

3400. Assumed Passive Diffusion into Extracellular Space
   uroporphyrin I [cytosol] <=> uroporphyrin I [extracellular]

3401. Assumed Passive Diffusion into Extracellular Space
   porphobilinogen [cytosol] <=> porphobilinogen [extracellular]

3402. Assumed Passive Diffusion into Extracellular Space
   propane-1,2-diol [cytosol] <=> propane-1,2-diol [extracellular]

3403. Assumed Passive Diffusion into Extracellular Space
   S-adenosylmethioninamine [cytosol] => S-adenosylmethioninamine [extracellular]
   Evidence: PMID 12031851 Closed in the default model.

3404. Assumed Passive Diffusion into Extracellular Space
   L-xylulose [cytosol] <=> L-xylulose [extracellular]

3405. Assumed Passive Diffusion into Extracellular Space
   D-xylulose [cytosol] <=> D-xylulose [extracellular]

3406. Assumed Passive Diffusion into Extracellular Space
   D-gluconic acid [cytosol] <=> D-gluconic acid [extracellular]

3407. Assumed Passive Diffusion into Extracellular Space
   malonic-dialdehyde [cytosol] <=> malonic-dialdehyde [extracellular]
   Evidence: PMID 7132582

3408. Assumed Passive Diffusion into Extracellular Space
   imidazole-4-acetate [extracellular] <=> imidazole-4-acetate [cytosol]

3409. Passive Diffusion into Extracellular Space
   sphinganine [extracellular] <=> sphinganine [cytosol]
   Evidence: PMID 16009329, 25133174

3410. MAR08737
   sphinganine [cytosol] <=> sphinganine [endoplasmic reticulum]

3411. Assumed Passive Diffusion into Extracellular Space
   2-arachidonoylglycerol [cytosol] <=> 2-arachidonoylglycerol [extracellular]
   Evidence: PMID 16808043, 25817877

3412. Transport (ATP-Dependent) into Extracellular Space
   12,13-hydroxyoctadec-9(z)-enoate [cytosol] + ATP [cytosol] + H2O [cytosol] => ADP [cytosol] + H+ [cytosol] + Pi [cytosol] + 12,13-hydroxyoctadec-9(z)-enoate [extracellular]
   Evidence: PMID 9831619, 5555776, 23104810

3413. Transport (ATP-Dependent) into Extracellular Space
   9,10-hydroxyoctadec-12(Z)-enoate [cytosol] + ATP [cytosol] + H2O [cytosol] => ADP [cytosol] + H+ [cytosol] + Pi [cytosol] + 9,10-hydroxyoctadec-12(Z)-enoate [extracellular]
   Evidence: PMID 9831619, 5555776, 23104810

3414. Transport to Extracellular Space
   fructose-1,6-bisphosphate [cytosol] <=> fructose-1,6-bisphosphate [extracellular]

3415. Transport of Cocaine
   cocaine [extracellular] <=> cocaine [cytosol]

3416. Transport of Cocaine, Endoplasmic Reticulum
   cocaine [cytosol] <=> cocaine [endoplasmic reticulum]

3417. Transport of 5-Amino-2-Oxopentanoic Acid, Peroxisome
   5-amino-2-oxopentanoic acid [peroxisome] <=> 5-amino-2-oxopentanoic acid [cytosol]

3418. Transport of 5-Amino-2-Oxopentanoic Acid, Extracellular
   5-amino-2-oxopentanoic acid [cytosol] <=> 5-amino-2-oxopentanoic acid [extracellular]

3419. Transport of Lanosterol, Endoplasmic Reticulum
   lanosterol [endoplasmic reticulum] => lanosterol [cytosol] Closed in the default model.

3420. Transport of Lanosterol
   lanosterol [cytosol] => lanosterol [extracellular]
   Evidence: PMID 10998465

3421. Dopamine 4-0-Sulfate Transport (Diffusion)
   Dopamine 4-O-Sulphate [cytosol] => Dopamine 4-O-Sulphate [extracellular]
   Evidence: PMID 23826355

3422. Dopamine 4-O-Glucuronide Transport, EC 3.6.3.44
   ATP [cytosol] + H2O [cytosol] + Dopamine-4-O-Glucuronide [cytosol] => ADP [cytosol] + H+ [cytosol] + Pi [cytosol] + Dopamine-4-O-Glucuronide [extracellular]
   Genes: ABCC1

3423. Dopamine 3-O-Glucuronide Transport, EC 3.6.3.44
   ATP [cytosol] + H2O [cytosol] + Dopamine-3-O-Glucuronide [cytosol] => ADP [cytosol] + H+ [cytosol] + Pi [cytosol] + Dopamine-3-O-Glucuronide [extracellular]
   Genes: ABCC1
   Evidence: PMID 8640791

3424. Transport of 5-S-Glutathionyl-L-Dopa, EC 3.6.3.44
   5-S-glutathionyl-L-dopa [cytosol] + ATP [cytosol] + H2O [cytosol] => ADP [cytosol] + H+ [cytosol] + Pi [cytosol] + 5-S-glutathionyl-L-dopa [extracellular]
   Genes: RALBP1 or ABCC1
   Evidence: PMID 9164836

3425. Transport of 5-S-Cysteinyldopa
   5-S-cysteinyldopa [cytosol] => 5-S-cysteinyldopa [extracellular] Closed in the default model.

3426. Transport of 4-S-Glutathionyl-5, 6-Dihydroxyindoline
   ATP [cytosol] + H2O [cytosol] + 4-S-Glutathionyl-5,6-Dihydroxyindoline [cytosol] => ADP [cytosol] + H+ [cytosol] + Pi [cytosol] + 4-S-Glutathionyl-5,6-Dihydroxyindoline [extracellular] Closed in the default model.

3427. Transport of 5-S-Cysteinyldopamine
   5-S-Cysteinyldopamine [cytosol] => 5-S-Cysteinyldopamine [extracellular] Closed in the default model.

3428. Transport of 5-S-Glutathionyl-Dopamine, EC 3.6.3.44
   5-S-glutathionyl-dopamine [cytosol] + ATP [cytosol] + H2O [cytosol] => ADP [cytosol] + H+ [cytosol] + Pi [cytosol] + 5-S-glutathionyl-dopamine [extracellular]
   Genes: RALBP1 or ABCC1

3429. Transport of 6, 7-Dihydroxy-1, 2, 3, 4-Tetrahydroisoquinoline
   6,7-dihydroxy-1,2,3,4-tetrahydroisoquinoline [cytosol] => 6,7-dihydroxy-1,2,3,4-tetrahydroisoquinoline [extracellular]
   Evidence: PMID 8420138 Closed in the default model.

3430. Transport of 6, 7-Dihydroxy-1, 2, 3, 4-Tetrahydroisoquinoline
   1,2-dehydrosalsolinol [cytosol] <=> 1,2-dehydrosalsolinol [extracellular]
   Evidence: PMID 8420138

3431. Ganglioside Ga1 (Asialo Gm1) Endocytosis
   GA1 [extracellular] => GA1 [lysosome]

3432. Lactosylceramide Endocytosis
   Galactosyl Glucosyl Ceramide [extracellular] => Galactosyl Glucosyl Ceramide [Golgi apparatus] Closed in the default model.

3433. Lactosylceramide Endocytosis
   Galactosyl Glucosyl Ceramide [extracellular] => Galactosyl Glucosyl Ceramide [lysosome] Closed in the default model.

3434. Ganglioside Gd3 Endocytosis
   GD3 [extracellular] => GD3 [Golgi apparatus]

3435. Ganglioside Gd3 Endocytosis
   GD3 [extracellular] => GD3 [lysosome] Closed in the default model.

3436. Transport of Gd3, Lysosomal
   GD3 [lysosome] => GD3 [cytosol]

3437. Ganglioside Gm1 Endocytosis
   Ganglioside Gm1 [extracellular] => Ganglioside Gm1 [lysosome]

3438. Ganglioside Gm2 Endocytosis
   GM2 [extracellular] => GM2 [Golgi apparatus]

3439. Ganglioside Gm2 Endocytosis
   GM2 [extracellular] => GM2 [lysosome] Closed in the default model.

3440. Omega Hydroxy Testosterone Transport
   19-hydroxytestosterone [cytosol] <=> 19-hydroxytestosterone [endoplasmic reticulum]

3441. UDPgalactose Transport (Nuclear)
   UDP-galactose [cytosol] => UDP-galactose [nucleus] Closed in the default model.

3442. UDPgalactose Transport, Endoplasmatic Reticulum
   UDP-galactose [cytosol] => UDP-galactose [endoplasmic reticulum] Closed in the default model.

3443. Fatty Acid Intracellular Transport, Mitochondrial
   (9Z,12Z,15Z,18Z)-tetracosatetraenoyl-CoA [cytosol] <=> (9Z,12Z,15Z,18Z)-tetracosatetraenoyl-CoA [mitochondria]

3444. Fatty Acid Intracellular Transport, Mitochondrial
   (6Z,9Z,12Z,15Z,18Z)-tetracosapentaenoyl-CoA [cytosol] <=> (6Z,9Z,12Z,15Z,18Z)-tetracosapentaenoyl-CoA [mitochondria]

3445. Fatty Acid Intracellular Transport, Mitochondrial
   (9Z,12Z,15Z,18Z,21Z)-tetracosapentaenoyl-CoA [cytosol] <=> (9Z,12Z,15Z,18Z,21Z)-tetracosapentaenoyl-CoA [mitochondria]

3446. Transport of 3, 4-Dihydroxyphenylethanol via Passive Diffusion
   3,4-Dihydroxyphenylethanol [extracellular] <=> 3,4-Dihydroxyphenylethanol [cytosol]

3447. Galactocerebroside Intracellular Transport
   D-galactosyl-N-acylsphingosine [cytosol] => D-galactosyl-N-acylsphingosine [endoplasmic reticulum] Closed in the default model.

3448. Galactocerebroside Intracellular Transport
   D-galactosyl-N-acylsphingosine [cytosol] => D-galactosyl-N-acylsphingosine [nucleus] Closed in the default model.

3449. Ceramide Transport Protei
   ceramide pool [cytosol] => ceramide pool [nucleus] Closed in the default model.

3450. Transport of Gd1A
   GD1a [Golgi apparatus] => GD1a [cytosol] Closed in the default model.

3451. ADP/ATP Transporter, Golgi
   ADP [Golgi apparatus] + ATP [cytosol] => ADP [cytosol] + ATP [Golgi apparatus]

3452. Transport of Gd1B
   GD1b [cytosol] <=> GD1b [lysosome]

3453. Adenosine 3', 5'-Bisphosphate Lysosome Transport
   PAP [lysosome] => PAP [cytosol] Closed in the default model.

3454. Glucuronidated bile acid excretion (CA-24G)
   ATP [cytosol] + H2O [cytosol] + Cholic acid-24glucuronide, CA-24G [cytosol] => ADP [cytosol] + H+ [cytosol] + Pi [cytosol] + Cholic acid-24glucuronide, CA-24G [extracellular]
   Genes: ABCC2 or ABCC3 or ABCG2
   Evidence: PMID 10529008, 25210150 Closed in the default model.

3455. Glucuronidated Compound Transport (CA-24G)
   Cholic acid-24glucuronide, CA-24G [cytosol] => Cholic acid-24glucuronide, CA-24G [endoplasmic reticulum] Closed in the default model.

3456. Glucuronidated bile acid excretion (CDCA-24G)
   ATP [cytosol] + H2O [cytosol] + Chenodeoxycholic acid-24glucuronide, CDCA-24G [cytosol] => ADP [cytosol] + H+ [cytosol] + Pi [cytosol] + Chenodeoxycholic acid-24glucuronide, CDCA-24G [extracellular]
   Genes: ABCC2 or ABCB11 or ABCC3 or ABCG2
   Evidence: PMID 10529008, 25210150

3457. Glucuronidated Compound Transport (CDCA-24G)
   Chenodeoxycholic acid-24glucuronide, CDCA-24G [cytosol] <=> Chenodeoxycholic acid-24glucuronide, CDCA-24G [endoplasmic reticulum]

3458. Glucuronidated bile acid excretion (CDCA-3G)
   ATP [cytosol] + H2O [cytosol] + Chenodeoxycholic acid-3glucuronide, CDCA-3G [cytosol] => ADP [cytosol] + H+ [cytosol] + Pi [cytosol] + Chenodeoxycholic acid-3glucuronide, CDCA-3G [extracellular]
   Genes: ABCC2 or ABCB11 or ABCC3 or ABCG2
   Evidence: PMID 10529008, 25210150

3459. Glucuronidated Compound Transport (CDCA-3G)
   Chenodeoxycholic acid-3glucuronide, CDCA-3G [cytosol] <=> Chenodeoxycholic acid-3glucuronide, CDCA-3G [endoplasmic reticulum]

3460. Glucuronidated bile acid excretion (DCA-24g)
   ATP [cytosol] + H2O [cytosol] + Deoxycholic acid-24glucuronide, CDA-24G [cytosol] => ADP [cytosol] + H+ [cytosol] + Pi [cytosol] + Deoxycholic acid-24glucuronide, CDA-24G [extracellular]
   Genes: ABCC2 or ABCB11 or ABCC3 or ABCG2
   Evidence: PMID 10529008, 25210150

3461. Glucuronidated Compound Transport (DCA-24g)
   Deoxycholic acid-24glucuronide, CDA-24G [cytosol] <=> Deoxycholic acid-24glucuronide, CDA-24G [endoplasmic reticulum]

3462. Glucuronidated bile acid excretion (DCA-3G)
   ATP [cytosol] + H2O [cytosol] + Deoxycholic acid-3glucuronide, CDA-3G [cytosol] => ADP [cytosol] + H+ [cytosol] + Pi [cytosol] + Deoxycholic acid-3glucuronide, CDA-3G [extracellular]
   Genes: ABCC2 or ABCB11 or ABCC3 or ABCG2
   Evidence: PMID 10529008, 25210150

3463. Glucuronidated Compound Transport (DCA-3G)
   Deoxycholic acid-3glucuronide, CDA-3G [cytosol] <=> Deoxycholic acid-3glucuronide, CDA-3G [endoplasmic reticulum]

3464. Glucuronidated bile acid excretion (HCA-24G)
   ATP [cytosol] + H2O [cytosol] + Hyocholic acid-24glucuronide, HCA-24G [cytosol] => ADP [cytosol] + H+ [cytosol] + Pi [cytosol] + Hyocholic acid-24glucuronide, HCA-24G [extracellular]
   Genes: ABCC2 or ABCB11 or ABCC3 or ABCG2
   Evidence: PMID 10529008, 25210150

3465. Glucuronidated Compound Transport (HCA-24G)
   Hyocholic acid-24glucuronide, HCA-24G [cytosol] <=> Hyocholic acid-24glucuronide, HCA-24G [endoplasmic reticulum]

3466. Glucuronidated bile acid excretion (HCA-6G)
   ATP [cytosol] + H2O [cytosol] + Hyocholic acid-6glucuronide, HCA-6G [cytosol] => ADP [cytosol] + H+ [cytosol] + Pi [cytosol] + Hyocholic acid-6glucuronide, HCA-6G [extracellular]
   Genes: ABCC2 or ABCB11 or ABCC3 or ABCG2
   Evidence: PMID 10529008, 25210150 Closed in the default model.

3467. Glucuronidated Compound Transport (HCA-6G)
   Hyocholic acid-6glucuronide, HCA-6G [cytosol] => Hyocholic acid-6glucuronide, HCA-6G [endoplasmic reticulum] Closed in the default model.

3468. Glucuronidated bile acid excretion (HDCA-24G)
   ATP [cytosol] + H2O [cytosol] + Hyodeoxycholic acid-24glucuronide, HDCA-24G [cytosol] => ADP [cytosol] + H+ [cytosol] + Pi [cytosol] + Hyodeoxycholic acid-24glucuronide, HDCA-24G [extracellular]
   Genes: ABCC2 or ABCB11 or ABCC3 or ABCG2
   Evidence: PMID 10529008, 25210150

3469. Glucuronidated Compound Transport (HDCA-24G)
   Hyodeoxycholic acid-24glucuronide, HDCA-24G [cytosol] <=> Hyodeoxycholic acid-24glucuronide, HDCA-24G [endoplasmic reticulum]

3470. Glucuronidated bile acid excretion (HDCA-6G)
   ATP [cytosol] + H2O [cytosol] + Hyodeoxycholic acid-6glucuronide, HDCA-6G [cytosol] => ADP [cytosol] + H+ [cytosol] + Pi [cytosol] + Hyodeoxycholic acid-6glucuronide, HDCA-6G [extracellular]
   Genes: ABCC2 or ABCB11 or ABCC3 or ABCG2
   Evidence: PMID 10529008, 25210150 Closed in the default model.

3471. Glucuronidated Compound Transport (HDCA-6G)
   Hyodeoxycholic acid-6glucuronide, HDCA-6G [cytosol] => Hyodeoxycholic acid-6glucuronide, HDCA-6G [endoplasmic reticulum] Closed in the default model.

3472. Glucuronidated bile acid excretion (LCA-24G)
   ATP [cytosol] + H2O [cytosol] + Lithocholic acid-24glucuronide, CDCA-24G [cytosol] => ADP [cytosol] + H+ [cytosol] + Pi [cytosol] + Lithocholic acid-24glucuronide, CDCA-24G [extracellular]
   Genes: ABCC2 or ABCB11 or ABCC3 or ABCG2
   Evidence: PMID 10529008, 25210150

3473. Glucuronidated Compound Transport (LCA-24G)
   Lithocholic acid-24glucuronide, CDCA-24G [cytosol] <=> Lithocholic acid-24glucuronide, CDCA-24G [endoplasmic reticulum]

3474. Glucuronidated bile acid excretion (LCA-3G)
   ATP [cytosol] + H2O [cytosol] + Lithocholic acid-3glucuronide, CDCA-3G [cytosol] => ADP [cytosol] + H+ [cytosol] + Pi [cytosol] + Lithocholic acid-3glucuronide, CDCA-3G [extracellular]
   Genes: ABCC2 or ABCB11 or ABCC3 or ABCG2
   Evidence: PMID 10529008, 25210150

3475. Glucuronidated Compound Transport (LCA-3G)
   Lithocholic acid-3glucuronide, CDCA-3G [cytosol] <=> Lithocholic acid-3glucuronide, CDCA-3G [endoplasmic reticulum]

3476. Bile salt transport (hyodeoxycholic acid)
   hyodeoxycholate [cytosol] <=> hyodeoxycholate [endoplasmic reticulum]
   Evidence: PMID 15975683

3477. 1A25HVITD2tm
   1-alpha,25-dihydroxyvitamin D2 [mitochondria] <=> 1-alpha,25-dihydroxyvitamin D2 [cytosol]

3478. 1A25HVITD2t
   1-alpha,25-dihydroxyvitamin D2 [cytosol] <=> 1-alpha,25-dihydroxyvitamin D2 [extracellular]

3479. Htmi
   H+ [inner mitochondria] => H+ [mitochondria]
   Genes: SLC25A14 or UCP1 or SLC25A27 or UCP3 or UCP2 Closed in the default model.

3480. MAR10023
   biomass [cytosol] => biomass [extracellular]

3481. acyl-CoA pool transport (Cytosol to Peroxisome)
   acyl-CoA pool [cytosol] <=> acyl-CoA pool [peroxisome]

3482. TAG-chylomicron pool transport (Cytosol to Extracellular)
   TAG-chylomicron pool [cytosol] => TAG-chylomicron pool [extracellular]

3483. TAG-chylomicron pool transport (Cytosol to Lysosome)
   TAG-chylomicron pool [cytosol] <=> TAG-chylomicron pool [lysosome]

3484. 1,2-diacylglycerol-LD-PC pool transport(Cytosol to Golgi apparatus)
   1,2-diacylglycerol-LD-PC pool [cytosol] <=> 1,2-diacylglycerol-LD-PC pool [Golgi apparatus]

3485. 1,2-diacylglycerol-LD-PC pool transport(Cytosol to Nucleus)
   1,2-diacylglycerol-LD-PC pool [cytosol] <=> 1,2-diacylglycerol-LD-PC pool [nucleus]

3486. 1,2-diacylglycerol-LD-PC pool transport(Cytosol to Extracellular)
   1,2-diacylglycerol-LD-PC pool [cytosol] => 1,2-diacylglycerol-LD-PC pool [extracellular] Closed in the default model.

3487. 1,2-diacylglycerol-LD-PI pool transport(Cytosol to Extracellular)
   1,2-diacylglycerol-LD-PI pool [cytosol] <=> 1,2-diacylglycerol-LD-PI pool [nucleus]

3488. CDP-diacylglycerol-CL pool transport(Cytosol to Mitochondria)
   CDP-diacylglycerol-CL pool [cytosol] <=> CDP-diacylglycerol-CL pool [mitochondria]

3489. fatty acid-chylomicron pool transport(Cytosol to Extracellular)
   fatty acid-chylomicron pool [cytosol] => fatty acid-chylomicron pool [extracellular]

3490. fatty acid-VLDL pool transport(Cytosol to Extracellular)
   fatty acid-VLDL pool [cytosol] => fatty acid-VLDL pool [extracellular]

3491. phosphatidate-LD-PI pool transport(Cytosol to Mitochondria)
   phosphatidate-LD-PI pool [cytosol] => phosphatidate-LD-PI pool [mitochondria] Closed in the default model.

3492. phosphatidate-LD-PI pool transport(Cytosol to Endoplasmic reticulum)
   phosphatidate-LD-PI pool [cytosol] => phosphatidate-LD-PI pool [endoplasmic reticulum] Closed in the default model.

3493. protein transport (Cytosol to Endoplasmic reticulum)
   [protein] [cytosol] <=> [protein] [endoplasmic reticulum]

3494. N-formyl-L-glutamate transport (Cytosol to Extracellular)
   N-formyl-L-glutamate [cytosol] => N-formyl-L-glutamate [extracellular] Closed in the default model.

3495. MAR10100
   ATP [cytosol] + H2O [cytosol] + taurodehydrocholic acid [cytosol] => ADP [cytosol] + H+ [cytosol] + Pi [cytosol] + taurodehydrocholic acid [extracellular]
   Genes: ABCB11 or ABCC3
   Evidence: PMID 17404808, 19498215

3496. MAR10101
   ATP [cytosol] + H2O [cytosol] + taurohyocholic acid [cytosol] => ADP [cytosol] + H+ [cytosol] + Pi [cytosol] + taurohyocholic acid [extracellular]
   Genes: ABCB11 or ABCC3
   Evidence: PMID 17404808, 19498215

3497. MAR10102
   ATP [cytosol] + H2O [cytosol] + glycohyocholic acid [cytosol] => ADP [cytosol] + H+ [cytosol] + Pi [cytosol] + glycohyocholic acid [extracellular]
   Genes: ABCB11 or ABCC3
   Evidence: PMID 17404808, 19498215

3498. MAR10109
   ATP [cytosol] + H2O [cytosol] + glycodehydrocholic acid [cytosol] => ADP [cytosol] + H+ [cytosol] + Pi [cytosol] + glycodehydrocholic acid [extracellular]
   Genes: ABCB11 or ABCC3
   Evidence: PMID 17404808, 19498215

3499. MAR10117
   ATP [cytosol] + H2O [cytosol] + tauro-omega-muricholic acid [cytosol] => ADP [cytosol] + H+ [cytosol] + Pi [cytosol] + tauro-omega-muricholic acid [extracellular]
   Genes: ABCB11 or ABCC3
   Evidence: PMID 17404808, 19498215

3500. MAR10126
   ATP [cytosol] + H2O [cytosol] + glycohyodeoxycholic acid [cytosol] => ADP [cytosol] + H+ [cytosol] + Pi [cytosol] + glycohyodeoxycholic acid [extracellular]
   Genes: ABCB11 or ABCC3
   Evidence: PMID 17404808, 19498215

3501. MAR00025
   activation-ppara [nucleus] => activation-ppara [cytosol]
   Genes: ME1 or TRIB3 or SULT2A1 or HMGCS1 or G0S2 or SLC27A1 or GLIPR1 or RGL1 or TNFRSF21 or TIAM2 or PLIN2 or NPAS2 or TXNRD1
   Evidence: PMID 12505311, 14999402, 19710929, 17604218, 16476485, 18288277, 16503871, 10529898, 11330046 Closed in the default model.

3502. MAR00030
   activation-ppara [cytosol] => activation-ppara [nucleus]
   Genes: PDK4 or ABCB4 or FAS or SREBF1 or SCD or PLTP or SULT2A1 or CBX1 or CPT1A or APOA5 or EHHADH or ACADM or APOA1 or SLC27A1 or HMGCS2 or FADS2 or CD36 or MTTP or PLIN2 or FADS1 or ACSL1 or UGT2B4 or CPT2 or APOA2 or ACOX1 or FABP1 or ABCA1 or PLIN1 or PEX11A or SLC27A4 or GPD1 or ANGPTL4 or FASN or LPL or CIDEA or PNPLA2 or DGAT1 or PDIA2 or CYP4A11 or ACACA
   Evidence: PMID 12505311, 14999402, 19710929, 17604218, 16476485, 18288277, 16503871, 10529898, 11330046 Closed in the default model.

3503. MAR01592
   7alpha,12alpha-dihydroxycholest-4-en-3-one [endoplasmic reticulum] + ATP [endoplasmic reticulum] + H2O [endoplasmic reticulum] => 7alpha,12alpha-dihydroxycholest-4-en-3-one [cytosol] + ADP [endoplasmic reticulum] + H+ [endoplasmic reticulum] + Pi [endoplasmic reticulum]
   Evidence: PMID 12543708 Closed in the default model.

3504. MAR01593
   7alpha,12alpha-dihydroxycholest-4-en-3-one [cytosol] <=> 7alpha,12alpha-dihydroxycholest-4-en-3-one [endoplasmic reticulum]
   Evidence: PMID 12543708

3505. Transport of 7Alpha, 12Alpha-Dihydroxycholest-4-En-3-One, Active Transport
   7alpha,12alpha-dihydroxycholest-4-en-3-one [cytosol] + ATP [cytosol] + H2O [cytosol] => ADP [cytosol] + H+ [cytosol] + Pi [cytosol] + 7alpha,12alpha-dihydroxycholest-4-en-3-one [extracellular]
   Genes: ABCB11 or ABCC3 or ABCC11
   Evidence: PMID 19498215

3506. MAR09581
   guanidine [cytosol] => guanidine [extracellular]
   Genes: SLC22A3 or SLC22A1 Closed in the default model.

3507. MAR09582
   guanidine [extracellular] + H+ [extracellular] => guanidine [cytosol] + H+ [cytosol]
   Genes: SLC47A1 or SLC47A2 Closed in the default model.

3508. MAR09583
   metformin [cytosol] => metformin [extracellular]
   Genes: SLC22A2 or SLC22A1 Closed in the default model.

3509. MAR09584
   H+ [extracellular] + metformin [extracellular] => H+ [cytosol] + metformin [cytosol]
   Genes: SLC47A1 or SLC47A2 Closed in the default model.

3510. MAR00018
   cholesterol [cytosol] <=> cholesterol [extracellular]
   Genes: NPC1L1

3511. MAR00019
   cholesterol-ester pool [extracellular] => cholesterol-ester pool [lysosome]
   Genes: SCARB1

3512. MAR03597
   cholesterol-ester pool [lysosome] => cholesterol-ester pool [endoplasmic reticulum] Closed in the default model.

3513. MAR00020
   cholesterol-ester pool [cytosol] <=> cholesterol-ester pool [endoplasmic reticulum]

3514. MAR00444
   glycerol [cytosol] => glycerol [extracellular]
   Genes: AQP7 or AQP3 or AQP7B
   Evidence: PMID 9124577 Closed in the default model.

3515. Water And Glycerol Transport by Aqp
   glycerol [extracellular] + H2O [extracellular] => glycerol [cytosol] + H2O [cytosol]
   Genes: AQP9 or AQP10 or AQP7 or AQP3 Closed in the default model.

3516. MAR00446
   glycerol [cytosol] <=> glycerol [mitochondria]
   Evidence: PMID 9124577

3517. MAR00469
   ATP [cytosol] + H2O [cytosol] + PE-LD pool [cytosol] => ADP [cytosol] + H+ [cytosol] + PE-LD pool [extracellular] + Pi [cytosol]
   Evidence: PMID 12663868, 16622704, 17404808 Closed in the default model.

3518. Phosphatidylethanolamine Flippase, EC 3.6.3.1
   ATP [cytosol] + H2O [cytosol] + PE-LD pool [extracellular] => ADP [cytosol] + H+ [cytosol] + PE-LD pool [cytosol] + Pi [cytosol]
   Genes: ABCB4 or ATP8A1 or ATP10A
   Evidence: PMID 10198212, 10856717, 11353404 Closed in the default model.

3519. MAR08528
   PE-LD pool [cytosol] <=> PE-LD pool [mitochondria]

3520. MAR00464
   PE-LD pool [cytosol] => PE-LD pool [endoplasmic reticulum] Closed in the default model.

3521. Phosphatidylethanolamine Flippase, EC 3.6.3.1
   ATP [cytosol] + H2O [cytosol] + PE-LD pool [cytosol] => ADP [cytosol] + H+ [cytosol] + PE-LD pool [mitochondria] + Pi [cytosol]
   Genes: ATP8A1 or ATP10A
   Evidence: PMID 10198212, 10856717, 11353404

3522. Phosphatidylethanolamine Transport, EC 2.3.1.12
   PE-LD pool [extracellular] => PE-LD pool [cytosol]
   Evidence: PMID 11591435, 12814641, 15599942, 1679347, 7487879, 8188243 Closed in the default model.

3523. MAR01910
   ATP [endoplasmic reticulum] + cholesterol [endoplasmic reticulum] + H2O [endoplasmic reticulum] => ADP [endoplasmic reticulum] + cholesterol [cytosol] + H+ [endoplasmic reticulum] + Pi [endoplasmic reticulum]
   Evidence: PMID 15209530 Closed in the default model.

3524. MAR01911
   ATP [cytosol] + cholesterol [cytosol] + H2O [cytosol] => ADP [cytosol] + cholesterol [extracellular] + H+ [cytosol] + Pi [cytosol]
   Genes: (ABCG5 and ABCG8) or ABCA1 or ABCG1
   Evidence: PMID 12663868, 16622704, 17404808

3525. MAR01919, EC 2.8.2.2
   cholesterol + PAPS => cholesterol-sulfate + H+ + PAP  (cytosol)
   Genes: SULT2B1 or SULT1A3

3526. MAR07949
   cholesterol-sulfate [cytosol] => cholesterol-sulfate [endoplasmic reticulum] Closed in the default model.

3527. Transport of Cholesterol Sulfate, Extracellular Space, within Lipoproteins
   cholesterol-sulfate [cytosol] => cholesterol-sulfate [extracellular]
   Evidence: PMID 10998465

3528. MAR01915
   cholesterol [cytosol] => cholesterol [mitochondria] Closed in the default model.

3529. MAR05046
   cholesterol [lysosome] <=> cholesterol [mitochondria]
   Genes: STARD3

3530. MAR01917
   cholesterol [cytosol] <=> cholesterol [lysosome]
   Genes: HDLBP or NPC1

3531. MAR05045
   cholesterol [lysosome] <=> cholesterol [endoplasmic reticulum]

3532. Cholesterol Intracellular Transport
   cholesterol [endoplasmic reticulum] => cholesterol [mitochondria]
   Evidence: PMID 12370263, 12770731 Closed in the default model.

3533. ATP-Binding Cassette (ABC) Tcdb:3.A.1.204.5
   ATP [endoplasmic reticulum] + cholesterol [endoplasmic reticulum] + H2O [endoplasmic reticulum] => ADP [endoplasmic reticulum] + cholesterol [extracellular] + H+ [endoplasmic reticulum] + Pi [endoplasmic reticulum]
   Genes: ABCG5 and ABCG8
   Evidence: PMID 15209530 Closed in the default model.

3534. MAR01916
   cholesterol [cytosol] <=> cholesterol [Golgi apparatus]
   Genes: HDLBP or NPC1

3535. MAR08661
   ATP [cytosol] + cholesterol [Golgi apparatus] + H2O [cytosol] => ADP [cytosol] + cholesterol [cytosol] + H+ [cytosol] + Pi [cytosol]
   Genes: ABCA1

3536. MAR01530
   cholesterol [cytosol] => cholesterol [endoplasmic reticulum] Closed in the default model.

3537. MAR04321
   fructose [cytosol] <=> fructose [extracellular]
   Genes: SLC2A9 or SLC2A11 or SLC2A8 or SLC2A5 or SLC2A2 or SLC2A7
   Evidence: PMID 12750891